382_genome (pavan-kumar-s/community_modelling): guanine and guanosine salvage II
Organism: an organism or community that the file does not name
19 reactions and 7 genes.

- H2O + Adenosine → Adenine + D-Ribose in the cytosol. Adenosine ribohydrolase (EC 3.2.2.1), encoded by NODE_1_788730_787792 or NODE_1_3933029_3932097 or NODE_1_3314139_3315047.
- H2O + Xanthosine ⇌ D-Ribose + XAN in the cytosol. Xanthosine ribohydrolase (EC 3.2.2.1), encoded by NODE_1_788730_787792 or NODE_1_3933029_3932097 or NODE_1_3314139_3315047.
- H2O + Nebularine ⇌ D-Ribose + Purine in the cytosol. N-D-ribosylpurine ribohydrolase (EC 3.2.2.1), encoded by NODE_1_788730_787792 or NODE_1_3933029_3932097 or NODE_1_3314139_3315047.
- H2O + Nebularine ⇌ Purine + beta-D-Ribofuranose in the cytosol. N-D-ribosylpurine ribohydrolase (EC 3.2.2.1), encoded by NODE_1_788730_787792 or NODE_1_3933029_3932097 or NODE_1_3314139_3315047.
- H2O + Adenosine ⇌ Adenine + beta-D-Ribofuranose in the cytosol. Adenosine ribohydrolase (EC 3.2.2.1), encoded by NODE_1_788730_787792 or NODE_1_3933029_3932097 or NODE_1_3314139_3315047.
- Adenine + PRPP → PPi + H+ + AMP in the cytosol. AMP:diphosphate phospho-D-ribosyltransferase (EC 2.4.2.7), encoded by NODE_1_3780483_3781031 or NODE_1_3432082_3432615.
- H2O + Guanosine ⇌ Guanine + beta-D-Ribofuranose in the cytosol. Guanosine ribohydrolase (EC 3.2.2.1), encoded by NODE_1_788730_787792 or NODE_1_3933029_3932097 or NODE_1_3314139_3315047.
- PRPP + Guanine → PPi + H+ + GMP in the cytosol. GMP:diphosphate 5-phospho-alpha-D-ribosyltransferase (EC 2.4.2.7), encoded by NODE_1_3780483_3781031 or NODE_1_3432082_3432615 or NODE_1_3579147_3579602.
- H2O + Inosine ⇌ HYXN + beta-D-Ribofuranose in the cytosol. Inosine ribohydrolase (EC 3.2.2.1), encoded by NODE_1_788730_787792 or NODE_1_3314139_3315047 or NODE_1_3933032_3932103.
- PRPP + HYXN → PPi + H+ + IMP in the cytosol. IMP:diphosphate phospho-D-ribosyltransferase (EC 2.4.2.8), encoded by NODE_1_3432082_3432615.
- H2O + Xanthosine ⇌ XAN + beta-D-Ribofuranose in the cytosol. Xanthosine ribohydrolase (EC 3.2.2.1), encoded by NODE_1_788730_787792 or NODE_1_3933029_3932097 or NODE_1_3314139_3315047.
- PRPP + XAN → PPi + H+ + XMP in the cytosol. XMP:pyrophosphate phosphoribosyltransferase (EC 2.4.2.8), encoded by NODE_1_3432082_3432615 or NODE_1_3579147_3579602.
- H2O + N-Ribosylnicotinamide → H+ + Nicotinamide + D-Ribose in the cytosol. N-Ribosylnicotinamide ribohydrolase (EC 3.2.2.1), encoded by NODE_1_788730_787792 or NODE_1_3933029_3932097 or NODE_1_3314139_3315047.
- H2O + Guanosine → D-Ribose + Guanine in the cytosol. Guanosine ribohydrolase (EC 3.2.2.1), encoded by NODE_1_788730_787792 or NODE_1_3933029_3932097 or NODE_1_3314139_3315047.
- H2O + Inosine → D-Ribose + HYXN in the cytosol. Inosine ribohydrolase (EC 3.2.2.1), encoded by NODE_1_788730_787792 or NODE_1_3314139_3315047 or NODE_1_3933032_3932103.
- PRPP + Mercaptopurine ⇌ PPi + 6-Thioinosine 5'-monophosphate in the cytosol. 6-thioinosine 5'-monophosphate:diphosphate phospho-D-ribosyltransferase (EC 2.4.2.8), encoded by NODE_1_3432082_3432615.
- PRPP + 6-Methylmercaptopurine → PPi + 6-Methylthioinosine-5'-monophosphate in the cytosol. 6-methylthiopurine 5'-monophosphate ribonucleotide:diphosphate phospho-D-ribosyltransferase (EC 2.4.2.8), encoded by NODE_1_3432082_3432615.
- PRPP + Thioguanine ⇌ PPi + 6-Thioguanosine monophosphate in the cytosol. 6-thioguanosine monophosphate:diphosphate phospho-D-ribosyltransferase (EC 2.4.2.8), encoded by NODE_1_3432082_3432615.
- H2O + N-Ribosylnicotinamide → H+ + Nicotinamide + beta-D-Ribofuranose in the cytosol. N-ribosylnicotinamide ribohydrolase (EC 3.2.2.1), encoded by NODE_1_788730_787792 or NODE_1_3933029_3932097 or NODE_1_3314139_3315047.